Path2Models BMID000000142199: Glycosaminoglycan degradation
Organism: Enterococcus faecalis D32
2 reactions and 1 gene.
The model assigns no subsystems; reactions are grouped by the KEGG pathway of their KEGG reaction, so a group may be only a fragment of its pathway. Arrows are two-way because the pipeline did not curate directions.

reaction | equation | compartment | EC | gene rule | PMID
R07809_c | H2O + MNXM9280 <-> N-acetyl-D-galactosamine + MNXM9325 | intracellular | 3.2.1.52 | EFD32_0106 | -
R07810_c | H2O + MNXM7904 <-> N-acetyl-D-galactosamine + MNXM9325 | intracellular | 3.2.1.52 | EFD32_0106 | -